One subsystem of SRR9205666.asm1 (Gibbons-Lab/2021_microbiome_course_data), a genome-scale metabolic model of an organism or community that the file does not name: 6 reactions and 4 genes.
The model file names no subsystems; reactions are grouped by the subsystem or pathway that their identifiers have in BiGG, VMH, KEGG or MetaCyc, so a group may be only a fragment of its pathway.

reaction | equation | compartment | EC | gene rule | PMID
HMEDS | 2-C-methyl-D-erythritol 2,4-cyclodiphosphate + 2 Reduced ferredoxin → 2 Oxidized ferredoxin + H2O + Hmbpp c | cytosol | - | k141_67_47 | -
HMEDR | 2 H+ + Hmbpp c + NADH → H2O + Isopentenyl diphosphate + NAD+ | cytosol | - | k141_59_88 | -
Decaprenyl synthase | Farnesyl diphosphate + 7 Isopentenyl diphosphate → All trans Decaprenyl diphosphate + 7 Diphosphate | cytosol | 2.5.1.91 | k141_48_53 or k141_83_119 | -
Undecaprenyl-diphosphate synthase | All trans Decaprenyl diphosphate + Isopentenyl diphosphate + H+ → Diphosphate + Undecaprenyl diphosphate | cytosol | - | k141_83_119 | -
IPDPUDCT | Geranylgeranyl diphosphate + 7 Isopentenyl diphosphate + H+ → 7 Diphosphate + Undecaprenyl diphosphate | cytosol | - | k141_83_119 | -
2C-methyl-D-erythritol 2,4 cyclodiphosphate dehydratase | 2-C-methyl-D-erythritol 2,4-cyclodiphosphate + H+ → 1-hydroxy-2-methyl-2-(E)-butenyl 4-diphosphate + H2O | cytosol | - | k141_67_47 | -

Genes: k141_48_53, k141_83_119, k141_59_88, k141_67_47

Subsystem: Polyprenyl Metabolism